One subsystem of Limosilactobacillus_ingluviei_MAG_02_testmultiplegenomes (TheMEMOLab/SalmonMicrobialGenomeAtlas_SMGA), a genome-scale metabolic model of Limosilactobacillus ingluviei: 11 reactions and 9 genes.
The model file names no subsystems; reactions are grouped by the subsystem or pathway that their identifiers have in BiGG, VMH, KEGG or MetaCyc, so a group may be only a fragment of its pathway.

1. GTP 8 9 hydrolase, EC 3.5.4.16
   H2O + GTP => Formamidopyrimidine nucleoside triphosphate  (cytosol)
   Genes: Limosilactobacillus_ingluviei_MAG_02__testmultiplegenomes.RAST.CDS.1102

2. formamidopyrimidine nucleoside triphosphate amidohydrolase, EC 3.5.4.16
   H2O + Formamidopyrimidine nucleoside triphosphate <=> H+ + Formate + 2,5-Diaminopyrimidine nucleoside triphosphate  (cytosol)
   Genes: Limosilactobacillus_ingluviei_MAG_02__testmultiplegenomes.RAST.CDS.1102

3. 2 5 Diaminopyrimidine nucleoside triphosphate mutase, EC 3.5.4.16
   2,5-Diaminopyrimidine nucleoside triphosphate <=> 2,5-Diamino-6-(5-triphosphoryl-3,4-trihydroxy-2-oxopentyl)- amino-4-oxopyrimidine  (cytosol)
   Genes: Limosilactobacillus_ingluviei_MAG_02__testmultiplegenomes.RAST.CDS.1102

4. 2 Amino 4 hydroxy 6 erythro 1 2 3 trihydroxypropyl dihydropteridine triphosphate hydrolase, EC 3.5.4.16
   2,5-Diamino-6-(5-triphosphoryl-3,4-trihydroxy-2-oxopentyl)- amino-4-oxopyrimidine => H2O + 2-Amino-4-hydroxy-6-(erythro-1,2,3-trihydroxypropyl)dihydropteridine triphosphate  (cytosol)
   Genes: Limosilactobacillus_ingluviei_MAG_02__testmultiplegenomes.RAST.CDS.40 or Limosilactobacillus_ingluviei_MAG_02__testmultiplegenomes.RAST.CDS.1102

5. 5 6 7 8 tetrahydrobiopterin NAD plus oxidoreductase, EC 1.5.1.34, 1.6.99.7
   H+ + NADH + 6,7-Dihydrobiopterin <=> NAD+ + Tetrahydrobiopterin  (cytosol)
   Genes: Limosilactobacillus_ingluviei_MAG_02__testmultiplegenomes.RAST.CDS.565 or Limosilactobacillus_ingluviei_MAG_02__testmultiplegenomes.RAST.CDS.964

6. 5 6 7 8 tetrahydrobiopterin NADP plus oxidoreductase, EC 1.5.1.34
   H+ + NADPH + 6,7-Dihydrobiopterin <=> NADP+ + Tetrahydrobiopterin  (cytosol)
   Genes: Limosilactobacillus_ingluviei_MAG_02__testmultiplegenomes.RAST.CDS.964 or Limosilactobacillus_ingluviei_MAG_02__testmultiplegenomes.RAST.CDS.565

7. 2 amino 4 hydroxy 6 D erythro 1 2 3 trihydroxypropyl 7 8 dihydropteridine glycolaldehyde lyase, EC 4.1.2.25
   Dihydroneopterin <=> 6-hydroxymethyl dihydropterin + Glycolaldehyde  (cytosol)
   Genes: Limosilactobacillus_ingluviei_MAG_02__testmultiplegenomes.RAST.CDS.1100

8. 2 amino 4 hydroxy 6 hydroxymethyl 7 8 dihydropteridine 4 aminobenzoate 2 amino 4 hydroxydihydropteridine 6 methenyltransferase, EC 2.5.1.15
   4-Aminobenzoate + 6-hydroxymethyl dihydropterin <=> H2O + Dihydropteroate  (cytosol)
   Genes: Limosilactobacillus_ingluviei_MAG_02__testmultiplegenomes.RAST.CDS.584 or Limosilactobacillus_ingluviei_MAG_02__testmultiplegenomes.RAST.CDS.1101

9. 7 8 dihydropteroate L glutamate ligase ADP forming, EC 6.3.2.12, 6.3.2.17
   ATP + L-Glutamate + Dihydropteroate => H+ + ADP + Phosphate + 7,8-Dihydrofolate  (cytosol)
   Genes: (Limosilactobacillus_ingluviei_MAG_02__testmultiplegenomes.RAST.CDS.192 or Limosilactobacillus_ingluviei_MAG_02__testmultiplegenomes.RAST.CDS.1103) and (Limosilactobacillus_ingluviei_MAG_02__testmultiplegenomes.RAST.CDS.192 or Limosilactobacillus_ingluviei_MAG_02__testmultiplegenomes.RAST.CDS.1103)

10. ATP 2 amino 4 hydroxy 6 hydroxymethyl 7 8 dihydropteridine 6 pyrophosphotransferase, EC 2.7.6.3
   ATP + 6-hydroxymethyl dihydropterin => H+ + AMP + 6-hydroxymethyl-dihydropterin pyrophosphate  (cytosol)
   Genes: Limosilactobacillus_ingluviei_MAG_02__testmultiplegenomes.RAST.CDS.1101

11. 2 amino 4 hydroxy 6 hydroxymethyl 7 8 dihydropteridine diphosphate 4 aminobenzoate 2 amino 4 hydroxydihydropteridine 6 methenyltransferase, EC 2.5.1.15
   4-Aminobenzoate + 6-hydroxymethyl-dihydropterin pyrophosphate => H+ + Diphosphate + Dihydropteroate  (cytosol)
   Genes: Limosilactobacillus_ingluviei_MAG_02__testmultiplegenomes.RAST.CDS.584 or Limosilactobacillus_ingluviei_MAG_02__testmultiplegenomes.RAST.CDS.1101

Genes: Limosilactobacillus_ingluviei_MAG_02__testmultiplegenomes.RAST.CDS.1102, Limosilactobacillus_ingluviei_MAG_02__testmultiplegenomes.RAST.CDS.565, Limosilactobacillus_ingluviei_MAG_02__testmultiplegenomes.RAST.CDS.964, Limosilactobacillus_ingluviei_MAG_02__testmultiplegenomes.RAST.CDS.192, Limosilactobacillus_ingluviei_MAG_02__testmultiplegenomes.RAST.CDS.1103, Limosilactobacillus_ingluviei_MAG_02__testmultiplegenomes.RAST.CDS.584, Limosilactobacillus_ingluviei_MAG_02__testmultiplegenomes.RAST.CDS.1101, Limosilactobacillus_ingluviei_MAG_02__testmultiplegenomes.RAST.CDS.1100, Limosilactobacillus_ingluviei_MAG_02__testmultiplegenomes.RAST.CDS.40

Subsystem: Folate biosynthesis